# De Novo Triacylglycerol Biosynthesis TG(10:0/i-15:0/a-15:0) (SMP0158889)

Organism: Bos taurus
Category: Metabolite Pathway / Metabolic
Propagated by homology from SMP0032162

## Summary
A triglyceride (TG, triacylglycerol, TAG, or triacylglyceride) is an ester derived from glycerol and three fatty acids. Triglycerides are the main constituents of body fat in humans and other animals, as well as vegetable fat. They are also present in the blood to enable the bidirectional transference of adipose fat and blood glucose from the liver, and are a major component of human skin oils. (Wikipedia) De novo biosynthesis of triglycerides is also known as the phosphatidic acid pathway, and it is mainly associated with the liver and adipose tissue. All membrane-localized enzymes are coloured dark green in the image. First, dihydroxyacetone phosphate (or glycerone phosphate) from glycolysis is used by the cytosolic enzyme glycerol-3-phosphate dehydrogenase [NAD(+)] to synthesize sn-glycerol 3-phosphate. Second, the mitochondrial outer membrane enzyme glycerol-3-phosphate acyltransferase esterifies an acyl-group to the sn-1 position of sn-glycerol 3-phosphate to form 1-acyl-sn-glycerol 3-phosphate (lysophosphatidic acid or LPA). The next three steps are localized to the endoplasmic reticulum membrane. The enzyme 1-acyl-sn-glycerol-3-phosphate acyltransferase converts LPA into phosphatidic acid (1,2-diacyl-sn-glycerol 3-phosphate) by esterifying an acyl-group to the sn-2 position of the glycerol backbone. Next, magnesium-dependent phosphatidate phosphatase catalyzes the conversion of phosphatidic acid into diacylglycerol. Last, the enzyme diacylglycerol O-acyltransferase synthesizes triacylglycerol from diacylglycerol and a fatty acyl-CoA.

## Reactions among these elements
1. Dihydroxyacetone phosphate + NADH => Glycerol 3-phosphate + NAD; catalyst: Glycerol-3-phosphate dehydrogenase [NAD(+)], cytoplasmic (GPD1)
2. Decanoyl-CoA + Glycerol 3-phosphate => Coenzyme A + LysoPA(10:0/0:0); catalyst: Glycerol-3-phosphate acyltransferase (GNPAT), glycerol-3-phosphate acyltransferase
3. LysoPA(10:0/0:0) + Isopentadecanoyl-CoA => Coenzyme A + PA(10:0/i-15:0); catalyst: 1-Acyl-sn-glycerol-3-phosphate acyltransferase (AGPAT1)
4. PA(10:0/i-15:0) + Water => DG(10:0/i-15:0/0:0) + Phosphate; catalyst: Phosphatidate phosphatase
5. DG(10:0/i-15:0/0:0) + Anteisopentadecanoyl-CoA => TG(10:0/i-15:0/a-15:0) + Coenzyme A; catalyst: Diacylglycerol O-acyltransferase

## Proteins
Glycerol-3-phosphate dehydrogenase [NAD(+)], cytoplasmic (GPD1, Q5EA88)

## Metabolites
Anteisopentadecanoyl-CoA; Coenzyme A; Decanoyl-CoA; DG(10:0/i-15:0/0:0); Dihydroxyacetone phosphate; Glycerol 3-phosphate; Hydrogen Ion; Isopentadecanoyl-CoA; LysoPA(10:0/0:0); NAD; NADH; PA(10:0/i-15:0); Phosphate; TG(10:0/i-15:0/a-15:0); Water

## References
PMID 16305752, PMID 16276094, PMID 11860120, PMID 19393038, PMID 11827942, PMID 12077321